One subsystem of AGORA2 Acinetobacter junii CIP 107470, a genome-scale metabolic model of Acinetobacter junii CIP 107470, version 2.01: 19 reactions and 33 genes.

1. aldehyde dehydrogenase (aminoacetaldehyde, nad[c]), EC 1.2.1.3
   Aminoacetaldehyde + Water + Nicotinamide adenine dinucleotide <=> Glycine + 2 proton + Nicotinamide adenine dinucleotide - reduced  (cytosol)
   Genes: F953_RS03105 or F953_RS14480 or F953_RS07330 or F953_RS14470 or WP_004911212.1

2. acetaldehyde dehydrogenase (acetylating), EC 1.2.1.10
   Acetaldehyde + Coenzyme A + Nicotinamide adenine dinucleotide <=> Acetyl-CoA + proton + Nicotinamide adenine dinucleotide - reduced  (cytosol)

3. Acetyl-CoA:carbon-dioxide ligase (ADP-forming), EC 6.4.1.2
   Acetyl-CoA + Carboxybiotin-carboxyl-carrier protein => Holocarboxylase (biotin covalent bound to Lys residue of apoC) + Malonyl-CoA  (cytosol)
   Genes: F953_RS01080 and F953_RS03660

4. phosphotransacetylase, EC 2.3.1.8
   Acetyl-CoA + hydrogenphosphate <=> Acetyl phosphate + Coenzyme A  (cytosol)
   Genes: pta [WP_004909207.1] or F953_RS04260

5. acetate kinase, EC 2.7.2.1
   Acetate + ATP <=> Acetyl phosphate + ADP  (cytosol)
   Genes: WP_004909205.1 or F953_RS04255

6. (R)-Acetoin racemase
   (R)-Acetoin <=> (S)-Acetoin  (cytosol)
   Genes: WP_004914382.1 or F953_RS13750

7. 2-Oxogluterate synthase, EC 1.2.4.2, 1.8.1.4, 2.3.1.61
   Carbon dioxide + Nicotinamide adenine dinucleotide - reduced + Succinyl-CoA => 2-Oxoglutarate + Coenzyme A + Nicotinamide adenine dinucleotide  (cytosol)
   Genes: F953_RS02590 or F953_RS02580 or F953_RS02585

8. alcohol dehydrogenase (glycerol), EC 1.1.1.1
   D-Glyceraldehyde + proton + Nicotinamide adenine dinucleotide - reduced <=> Glycerol + Nicotinamide adenine dinucleotide  (cytosol)
   Genes: H2677_RS11875 [WP_004908412.1] or F953_RS15325 or F953_RS06695 or F953_RS02700 or F953_RS07320 or mdh [WP_004911209.1]

9. L-Lactate dehydrogenase, irreversible
   2 Ferricytochrome c + L-lactate => 2 Ferrocytochrome C + 2 proton + Pyruvate  (cytosol)
   Genes: F953_RS14945

10. 2-aceto-2-hydroxybutanoate synthase, EC 2.2.1.6
   2-Oxobutanoate + proton + Pyruvate => (S)-2-Aceto-2-hydroxybutanoate + Carbon dioxide  (cytosol)
   Genes: H2677_RS02575 [WP_004906563.1]

11. D-Lactate Dehydrogenase, EC 1.1.1.28
   D-lactate + Nicotinamide adenine dinucleotide <=> proton + Nicotinamide adenine dinucleotide - reduced + Pyruvate  (cytosol)
   Genes: (F953_RS14950 or WP_004915291.1) or (WP_004915291.1 or F953_RS14950)

12. L-Lactate dehydrogenase (ubiquinone), EC 1.1.2.3
   L-lactate + Ubiquinone-8 => Pyruvate + Ubiquinol-8  (cytosol)
   Genes: F953_RS14945

13. L-Lactate dehydrogenase (menaquinone), EC 1.1.2.3
   L-lactate + Menaquinone 8 => Menaquinol 8 + Pyruvate  (cytosol)
   Genes: F953_RS14945

14. Malic Enzyme (NADP), EC 1.1.1.40
   L-malate + Nicotinamide adenine dinucleotide phosphate => Carbon dioxide + Nicotinamide adenine dinucleotide phosphate - reduced + Pyruvate  (cytosol)
   Genes: F953_RS09445

15. phosphoenolpyruvate carboxylase, EC 4.1.1.31
   Carbon dioxide + Water + Phosphoenolpyruvate => proton + Oxaloacetate + hydrogenphosphate  (cytosol)
   Genes: F953_RS06765 or WP_004910317.1

16. D-Lactate dehydrogenase irreversible, EC 1.1.2.4, 1.1.2.5
   2 Ferricytochrome c + D-lactate => 2 Ferrocytochrome C + 2 proton + Pyruvate  (cytosol)
   Genes: F953_RS14950 or WP_004915291.1

17. Hydroxyacylglutathione Hydrolase, EC 3.1.2.6
   Water + (R)-S-lactoylglutathionate(1-) => Reduced glutathione + proton + D-lactate  (cytosol)
   Genes: WP_004912285.1 or F953_RS09415

18. Lactoylglutathione Lyase, EC 4.4.1.5
   Reduced glutathione + methylglyoxal => (R)-S-lactoylglutathionate(1-)  (cytosol)
   Genes: F953_RS11145 or gloA [WP_004913115.1]

19. D-lactate dehydrogenase, EC 1.1.2.4
   D-lactate + Ubiquinone-8 => Pyruvate + Ubiquinol-8  (cytosol)
   Genes: F953_RS14950 or WP_004915291.1

Subsystem: Pyruvate metabolism